L-isoleucine biosynthesis V in an organism or community that the file does not name
Subsystem of Rectum.out.p_ctg.gfa.seq.fa.len.linear.fa.bin.1271 (ParkinsonLab/ChickenGIT_modeling), a genome-scale metabolic model of an organism or community that the file does not name. It holds 3 reactions.

reaction | equation | compartment | EC | gene rule | PMID
Acetate:CoA ligase (AMP-forming) | ATP + CoA + Acetate => PPi + H+ + AMP + Acetyl-CoA | cytosol | 6.2.1.1 | - | -
ATP:acetate adenylyltransferase | ATP + Acetate => PPi + Acetyl adenylate | cytosol | 6.2.1.1 | - | -
acetyl adenylate:CoA acetyltransferase | CoA + Acetyl adenylate => H+ + AMP + Acetyl-CoA | cytosol | 6.2.1.1 | - | -